AGORA2 Enterococcus faecium LCT EF258: Pyrimidine catabolism
Organism: Enterococcus faecium LCT EF258
13 reactions and 18 genes.

reaction | equation | compartment | EC | gene rule | PMID
2DOHMC5DPT: ATP:2-deoxy-5-hydroxymethylcytidine-5-diphosphate phosphotransferase | 2-Deoxy-5-hydroxymethylcytidine-5-diphosphate + ATP <-> 2-Deoxy-5-hydroxymethylcytidine-5-triphosphate + ADP | cytosol | - | WP_002293327.1 | -
DCMPDAi: dCMP deaminase irreversible | dCMP + Water + proton -> dUMP + Ammonium | cytosol | - | D449_RS0106505 | -
DCTPAH: dCTP aminohydrolase (dUMP-forming) | dCTP + 2 Water -> dUMP + Ammonium + Diphosphate | cytosol | - | D449_RS0100095 or WP_016853160.1 or WP_002329067.1 or D449_RS0105175 | -
DCYTD: Deoxycytidine Deaminase | Deoxycytidine + Water + proton -> Deoxyuridine + Ammonium | cytosol | 3.5.4.5 | (D449_RS0105175 or D449_RS0100095 or WP_002329067.1 or WP_016853160.1) or D449_RS0110870 | -
DHORDnad: NAD dependent dihydoorotic acid dehydrogenase | (S)-dihydroorotate + Nicotinamide adenine dinucleotide -> proton + Nicotinamide adenine dinucleotide - reduced + Orotate | cytosol | - | 1245478.3.1347_10.peg or 1245478.3.1348_11.peg | -
DHPM1: Dihydropyrimidinase (5, 6-Dihydrouracil) | 5,6-dihydrouracil + Water -> N-carbamoyl-beta-alaninate + proton | cytosol | 3.5.2.2 | D449_RS0111245 | -
DUTPDP: DUTP Diphosphatase | dUTP + Water -> dUMP + proton + Diphosphate | cytosol | 3.6.1.-, 3.6.1.23, 3.6.1.9 | D449_RS0109015 or (WP_002309434.1 or D449_RS0106545) | -
r0236: 5, 6-Dihydrouracil:NAD+ Oxidoreductase | 5,6-dihydrouracil + Nicotinamide adenine dinucleotide -> proton + Nicotinamide adenine dinucleotide - reduced + uracil | cytosol | 1.3.1.1 | WP_002335745.1 or D449_RS0107900 or WP_016853379.1 | -
PYNP2r: Pyrimidine-Nucleoside Phosphorylase (Uracil) | hydrogenphosphate + Uridine <-> alpha-D-Ribose 1-phosphate + uracil | cytosol | 2.4.2.2, 2.4.2.3 | D449_RS0105185 or WP_002291105.1 | -
PYNP1r: pyrimidine nucleoside phosphorylase cytosine | cytosine + alpha-D-Ribose 1-phosphate <-> Cytidine + hydrogenphosphate | cytosol | 2.4.2.2 | D449_RS0105185 or WP_002291105.1 | -
CYTD: Cytidine Deaminase | Cytidine + Water + proton -> Ammonium + Uridine | cytosol | 3.5.4.5 | (D449_RS0105175 or WP_002329067.1 or WP_016853160.1 or D449_RS0100095) or D449_RS0110870 | -
r0330: 5, 6-Dihydrothymine:NAD+ Oxidoreductase | proton + Nicotinamide adenine dinucleotide - reduced + Thymine -> 5,6-dihydrothymine + Nicotinamide adenine dinucleotide | cytosol | 1.3.1.1 | WP_016853379.1 or D449_RS0107900 or WP_002335745.1 | -
DHPM2: Dihydropyrimidinase (Dihydrothymine) | 5,6-dihydrothymine + Water -> 3-Ureidoisobutyrate + proton | cytosol | 3.5.2.2 | D449_RS0111245 | -

Genes: WP_002293327.1, D449_RS0105175, WP_002329067.1, WP_016853160.1, D449_RS0100095, D449_RS0110870, D449_RS0106505, 1245478.3.1347_10.peg, 1245478.3.1348_11.peg, D449_RS0111245, D449_RS0109015, WP_002309434.1, D449_RS0106545, D449_RS0105185, WP_002291105.1, WP_002335745.1, D449_RS0107900, WP_016853379.1